# Cardiolipin Biosynthesis CL(18:0/18:2(9Z,12Z)/18:1(11Z)/18:0) (SMP0028212, PW029089)

Organism: Homo sapiens
Category: Metabolite Pathway / Metabolic

## Summary
Cardiolipin (CL) is an important component of the inner mitochondrial membrane where it constitutes about 20% of the total lipid composition. It is essential for the optimal function of numerous enzymes that are involved in mitochondrial energy metabolism. (Wikipedia) Cardiolipin biosynthesis occurs mainly in the mitochondria, but there also exists an alternative synthesis route for CDP-diacylglycerol that takes place in the endoplasmic reticulum. This second route may supplement this pathway. All membrane-localized enzymes are coloured dark green in the image. First, dihydroxyacetone phosphate (or glycerone phosphate) from glycolysis is used by the cytosolic enzyme glycerol-3-phosphate dehydrogenase [NAD(+)] to synthesize sn-glycerol 3-phosphate. Second, the mitochondrial outer membrane enzyme glycerol-3-phosphate acyltransferase esterifies an acyl-group to the sn-1 position of sn-glycerol 3-phosphate to form 1-acyl-sn-glycerol 3-phosphate (lysophosphatidic acid or LPA). Third, the enzyme 1-acyl-sn-glycerol-3-phosphate acyltransferase converts LPA into phosphatidic acid (PA or 1,2-diacyl-sn-glycerol 3-phosphate) by esterifying an acyl-group to the sn-2 position of the glycerol backbone. PA is then transferred to the inner mitochondrial membrane to continue cardiolipin synthesis. Fourth, magnesium-dependent phosphatidate cytidylyltransferase catalyzes the conversion of PA into CDP-diacylglycerol. Fifth, CDP-diacylglycerol--glycerol-3-phosphate 3-phosphatidyltransferase synthesizes phosphatidylglycerophosphate (PGP). Sixth, phosphatidylglycerophosphatase and protein-tyrosine phosphatase dephosphorylates PGP to form phosphatidylglycerol (PG). Last, cardiolipin synthase catalyzes the synthesis of cardiolipin by transferring a phosphatidyl group from a second CDP-diacylglycerol to PG. It requires a divalent metal cation cofactor.

## Proteins
Phosphatidate cytidylyltransferase 2 (CDS2, O95674); Cardiolipin synthase (CRLS1, Q9UJA2); CDP-diacylglycerol--glycerol-3-phosphate 3-phosphatidyltransferase, mitochondrial (PGS1, Q32NB8); Glycerol-3-phosphate acyltransferase 1, mitochondrial (GPAM, Q9HCL2); Glycerol-3-phosphate dehydrogenase [NAD(+)], cytoplasmic (GPD1, P21695); Phosphatidylglycerophosphatase and protein-tyrosine phosphatase 1 (PTPMT1, Q8WUK0); 1-acyl-sn-glycerol-3-phosphate acyltransferase epsilon (AGPAT5, Q9NUQ2)

## Metabolites
CDP-DG(18:0/18:2(9Z,12Z)); CDP-DG(18:1(11Z)/18:0); CL(18:0/18:2(9Z,12Z)/18:1(11Z)/18:0); Coenzyme A; Cytidine monophosphate; Cytidine triphosphate; Dihydroxyacetone phosphate; Glycerol 3-phosphate; Hydrogen Ion; LPA(18:0/0:0); Linoleoyl-CoA; NAD; NADH; PA(18:0/18:2(9Z,12Z)); PG(18:0/18:2(9Z,12Z)); PGP(18:0/18:2(9Z,12Z)); Phosphate; Pyrophosphate; Stearoyl-CoA; Water

## Reactions
1. NADH + Dihydroxyacetone phosphate + Hydrogen Ion => NAD + Glycerol 3-phosphate; catalyst: Glycerol-3-phosphate dehydrogenase [NAD(+)], cytoplasmic (GPD1)
2. Stearoyl-CoA + Glycerol 3-phosphate => Coenzyme A + LPA(18:0/0:0); catalyst: Glycerol-3-phosphate acyltransferase 1, mitochondrial (GPAM)
3. Linoleoyl-CoA + LPA(18:0/0:0) => Coenzyme A + PA(18:0/18:2(9Z,12Z)); catalyst: 1-acyl-sn-glycerol-3-phosphate acyltransferase epsilon (AGPAT5)
4. Cytidine triphosphate + PA(18:0/18:2(9Z,12Z)) => CDP-DG(18:0/18:2(9Z,12Z)) + Pyrophosphate; catalyst: Phosphatidate cytidylyltransferase 2 (CDS2); EC 2.7.7.41
5. CDP-DG(18:0/18:2(9Z,12Z)) + Glycerol 3-phosphate => Cytidine monophosphate + PGP(18:0/18:2(9Z,12Z)); catalyst: CDP-diacylglycerol--glycerol-3-phosphate 3-phosphatidyltransferase, mitochondrial (PGS1); EC 2.7.8.5
6. Water + PGP(18:0/18:2(9Z,12Z)) => PG(18:0/18:2(9Z,12Z)) + Phosphate; catalyst: Phosphatidylglycerophosphatase and protein-tyrosine phosphatase 1 (PTPMT1)
7. PG(18:0/18:2(9Z,12Z)) + CDP-DG(18:1(11Z)/18:0) => Cytidine monophosphate + CL(18:0/18:2(9Z,12Z)/18:1(11Z)/18:0); catalyst: Cardiolipin synthase (CRLS1)

## Linked pathways
Glycolysis via Dihydroxyacetone phosphate

## References
PMID 16678169, PMID 21173190, PMID 22409430, PMID 18238778, PMID 16460752, PMID 24549054, PMID 7772607, PMID 14702039, PMID 17974005